Cell Envelope Biosynthesis in an organism or community that the file does not name
Subsystem of SRR9220324.asm1 (Gibbons-Lab/2021_microbiome_course_data), a genome-scale metabolic model of an organism or community that the file does not name. It holds 46 reactions and 24 genes.
The model file names no subsystems; reactions are grouped by the subsystem or pathway that their identifiers have in BiGG, VMH, KEGG or MetaCyc, so a group may be only a fragment of its pathway.

- 2 D-Alanine + ATP ⇌ ADP + D-Alanyl-D-alanine + H+ + Phosphate in the cytosol. D-alanine-D-alanine ligase (reversible) (EC 6.3.2.4), encoded by k141_245_246.
- D-Alanyl-D-alanine + ATP + UDP-N-acetylmuramoyl-L-alanyl-D-gamma-glutamyl-meso-2,6-diaminopimelate → ADP + H+ + Phosphate + UDP-N-acetylmuramoyl-L-alanyl-D-glutamyl-meso-2,6-diaminopimeloyl-D-alanyl-D-alanine in the cytosol. UDP-N-acetylmuramoyl-L-alanyl-D-glutamyl-meso-2,6-diaminopimeloyl-D-alanyl-D-alanine synthetase (EC 6.3.2.10), encoded by k141_88_125.
- Undecaprenyl phosphate + UDP-N-acetylmuramoyl-L-alanyl-D-glutamyl-meso-2,6-diaminopimeloyl-D-alanyl-D-alanine → Undecaprenyl-diphospho-N-acetylmuramoyl-L-alanyl-D-glutamyl-meso-2,6-diaminopimeloyl-D-alanyl-D-alanine + UMP in the cytosol. Phospho-N-acetylmuramoyl-pentapeptide-transferase (meso-2,6-diaminopimelate) (EC 2.7.8.13), encoded by k141_88_126.
- UDP-N-acetyl-D-glucosamine + Undecaprenyl-diphospho-N-acetylmuramoyl-L-alanyl-D-glutamyl-meso-2,6-diaminopimeloyl-D-alanyl-D-alanine → H+ + Undecaprenyl-diphospho-N-acetylmuramoyl-(N-acetylglucosamine)-L-ala-D-glu-meso-2,6-diaminopimeloyl-D-ala-D-ala + UDP in the cytosol. UDP-N-acetylglucosamine-N-acetylmuramyl-(pentapeptide)pyrophosphoryl-undecaprenol N-acetylglucosamine transferase (EC 2.4.1.227), encoded by k141_88_129.
- Decanoyl-CoA (n-C10:0CoA) + H2O → Coenzyme A + Decanoate (n-C10:0) + H+ in the cytosol. Fatty-acid-CoA thioesterase (decanoate) (EC 3.1.2.2), encoded by k141_285_15.
- H2O + Octanoyl-CoA (n-C8:0CoA) → Coenzyme A + H+ + Octanoate (n-C8:0) in the cytosol. Fatty-acid-CoA thioesterase (octanoate), encoded by k141_285_15.
- Acyl carrier protein + ATP + Octanoate (n-C8:0) → AMP + Octanoyl-ACP (n-C8:0ACP) + Diphosphate in the cytosol. Acyl-[acyl-carrier-protein] synthetase  (n-C8:0) (EC 6.2.1.), encoded by k141_174_98.
- H2O + Octanoyl-ACP (n-C8:0ACP) → Acyl carrier protein + H+ + Octanoate (n-C8:0) in the cytosol. Fatty-acyl-ACP hydrolase (EC 3.1.2.21), no gene assigned.
- Acyl carrier protein + ATP + Tetradecenoate (n-C14:1) → AMP + Diphosphate + Cis-tetradec-7-enoyl-[acyl-carrier protein] (n-C14:1) in the cytosol. Acyl-[acyl-carrier-protein] synthetase  (n-C14:1) (EC 6.2.1.20), encoded by k141_174_98.
- H2O + Cis-tetradec-7-enoyl-[acyl-carrier protein] (n-C14:1) → Acyl carrier protein + H+ + Tetradecenoate (n-C14:1) in the cytosol. Fatty-acyl-ACP hydrolase (EC 3.1.2.14), encoded by k141_245_316.
- Acyl carrier protein + ATP + Hexadecenoate (n-C16:1) → AMP + Cis-hexadec-9-enoyl-[acyl-carrier protein] (n-C16:1) + Diphosphate in the cytosol. Acyl-[acyl-carrier-protein] synthetase  (n-C16:1), encoded by k141_174_98.
- H2O + Cis-hexadec-9-enoyl-[acyl-carrier protein] (n-C16:1) → Acyl carrier protein + H+ + Hexadecenoate (n-C16:1) in the cytosol. Fatty-acyl-ACP hydrolase (EC 3.1.2.14), encoded by k141_245_316.
- Acyl carrier protein + ATP + Dodecanoate (n-C12:0) → AMP + Dodecanoyl-ACP (n-C12:0ACP) + Diphosphate in the cytosol. Acyl-[acyl-carrier-protein] synthetase  (n-C12:0) (EC 6.2.1.), encoded by k141_174_98.
- Dodecanoyl-ACP (n-C12:0ACP) + H2O → Acyl carrier protein + Dodecanoate (n-C12:0) + H+ in the cytosol. Fatty-acyl-ACP hydrolase (EC 3.1.2.21), encoded by k141_245_316.
- ATP [cytosol] + Coenzyme A [cytosol] + Dodecanoate (n-C12:0) [periplasm] + H+ [periplasm] → AMP [cytosol] + Dodecanoyl-CoA (n-C12:0CoA) [cytosol] + H+ [cytosol] + Diphosphate [cytosol]. Fatty-acid-CoA ligase (dodecanoate transport via vectoral Co-A coupling), encoded by k141_263_236 or k141_263_50.
- Dodecanoyl-CoA (n-C12:0CoA) + H2O → Coenzyme A + Dodecanoate (n-C12:0) + H+ in the cytosol. Fatty-acid-CoA thioesterase (dodecanoate) (EC 3.1.2.2), encoded by k141_285_15.
- ATP [cytosol] + Coenzyme A [cytosol] + H+ [periplasm] + Tetradecanoate (n-C14:0) [periplasm] → AMP [cytosol] + H+ [cytosol] + Diphosphate [cytosol] + Tetradecanoyl-CoA (n-C14:0CoA) [cytosol]. Fatty-acid-CoA ligase (tetradecanoate transport via vectoral Co-A coupling), encoded by k141_263_236 or k141_263_50.
- H2O + Tetradecanoyl-CoA (n-C14:0CoA) → Coenzyme A + H+ + Tetradecanoate (n-C14:0) in the cytosol. Fatty-acid-CoA thioesterase (tetradecanoate) (EC 3.1.2.2), encoded by k141_285_15.
- ATP [cytosol] + Coenzyme A [cytosol] + H+ [periplasm] + Tetradecenoate (n-C14:1) [periplasm] → AMP [cytosol] + H+ [cytosol] + Diphosphate [cytosol] + Tetradecenoyl-CoA (n-C14:1CoA) [cytosol]. Fatty-acid-CoA ligase (tetradecenoate transport via vectoral Co-A coupling), encoded by k141_263_236 or k141_263_50.
- H2O + Tetradecenoyl-CoA (n-C14:1CoA) → Coenzyme A + H+ + Tetradecenoate (n-C14:1) in the cytosol. Fatty-acid-CoA thioesterase (tetradecenoate), encoded by k141_285_15.
- ATP [cytosol] + Coenzyme A [cytosol] + H+ [periplasm] + Hexadecanoate (n-C16:0) [periplasm] → AMP [cytosol] + H+ [cytosol] + Palmitoyl-CoA (n-C16:0CoA) [cytosol] + Diphosphate [cytosol]. Fatty-acid-CoA ligase (hexadecanoate transport via vectoral Co-A coupling), encoded by k141_263_236 or k141_263_50.
- H2O + Palmitoyl-CoA (n-C16:0CoA) → Coenzyme A + H+ + Hexadecanoate (n-C16:0) in the cytosol. Fatty-acid-CoA thioesterase (hexadecanoate) (EC 3.1.2.2, 3.1.2.22), encoded by k141_285_15.
- ATP [cytosol] + Coenzyme A [cytosol] + H+ [periplasm] + Hexadecenoate (n-C16:1) [periplasm] → AMP [cytosol] + H+ [cytosol] + Hexadecenoyl-CoA (n-C16:1CoA) [cytosol] + Diphosphate [cytosol]. Fatty-acid-CoA ligase (hexadecenoate transport via vectoral Co-A coupling), encoded by k141_263_236 or k141_263_50.
- H2O + Hexadecenoyl-CoA (n-C16:1CoA) → Coenzyme A + H+ + Hexadecenoate (n-C16:1) in the cytosol. Fatty-acid-CoA thioesterase (hexadecenoate), encoded by k141_285_15.
- ATP [cytosol] + Coenzyme A [cytosol] + H+ [periplasm] + Octadecanoate (n-C18:0) [periplasm] → AMP [cytosol] + H+ [cytosol] + Diphosphate [cytosol] + Stearoyl-CoA (n-C18:0CoA) [cytosol]. Fatty-acid-CoA ligase (octadecanoate transport via vectoral Co-A coupling), encoded by k141_263_236 or k141_263_50.
- H2O + Stearoyl-CoA (n-C18:0CoA) → Coenzyme A + H+ + Octadecanoate (n-C18:0) in the cytosol. Fatty-acid-CoA thioesterase (octadecanoate) (EC 3.1.2.2), encoded by k141_285_15.
- ATP [cytosol] + Coenzyme A [cytosol] + H+ [periplasm] + Octadecenoate (n-C18:1) [periplasm] → AMP [cytosol] + H+ [cytosol] + Octadecenoyl-CoA (n-C18:1CoA) [cytosol] + Diphosphate [cytosol]. Fatty-acid-CoA ligase (octadecenoate transport via vectoral Co-A coupling), encoded by k141_263_236 or k141_263_50.
- H2O + Octadecenoyl-CoA (n-C18:1CoA) → Coenzyme A + H+ + Octadecenoate (n-C18:1) in the cytosol. Fatty-acid-CoA thioesterase (octadecenoate), encoded by k141_285_15.
- ATP [cytosol] + Coenzyme A [cytosol] + H+ [periplasm] + Hexanoate (n-C6:0) [periplasm] → AMP [cytosol] + H+ [cytosol] + Hexanoyl-CoA (n-C6:0CoA) [cytosol] + Diphosphate [cytosol]. Fatty-acid-CoA ligase (hexanoate transport via vectoral Co-A coupling), encoded by k141_263_236 or k141_263_50.
- H2O + Hexanoyl-CoA (n-C6:0CoA) → Coenzyme A + H+ + Hexanoate (n-C6:0) in the cytosol. Fatty-acid-CoA thioesterase (hexanoate), encoded by k141_285_15.
- Acetyl-CoA + D-Glucosamine 1-phosphate → N-Acetyl-D-glucosamine 1-phosphate + Coenzyme A + H+ in the cytosol. Glucosamine-1-phosphate N-acetyltransferase (EC 2.3.1.157, 2.3.1.4), encoded by k141_263_120.
- N-Acetyl-D-glucosamine 1-phosphate + H+ + UTP → Diphosphate + UDP-N-acetyl-D-glucosamine in the cytosol. UDP-N-acetylglucosamine diphosphorylase (EC 2.7.7.23), encoded by k141_263_120.
- Phosphoenolpyruvate + UDP-N-acetyl-D-glucosamine → Phosphate + UDP-N-acetyl-3-O-(1-carboxyvinyl)-D-glucosamine in the cytosol. UDP-N-acetylglucosamine 1-carboxyvinyltransferase (EC 2.5.1.7), encoded by k141_245_243.
- H+ + Nicotinamide adenine dinucleotide phosphate - reduced + UDP-N-acetyl-3-O-(1-carboxyvinyl)-D-glucosamine → Nicotinamide adenine dinucleotide phosphate + UDP-N-acetylmuramate in the cytosol. UDP-N-acetylenolpyruvoylglucosamine reductase (EC 1.3.1.98), encoded by k141_245_354.
- L-Alanine + ATP + UDP-N-acetylmuramate → ADP + H+ + Phosphate + UDP-N-acetylmuramoyl-L-alanine in the cytosol. UDP-N-acetylmuramoyl-L-alanine synthetase (EC 6.3.2.8), encoded by k141_245_170 or k141_88_130.
- ATP + D-Glutamate + UDP-N-acetylmuramoyl-L-alanine → ADP + H+ + Phosphate + UDP-N-acetylmuramoyl-L-alanyl-D-glutamate in the cytosol. UDP-N-acetylmuramoyl-L-alanyl-D-glutamate synthetase (EC 6.3.2.9), encoded by k141_88_127.
- Meso-2,6-Diaminoheptanedioate + ATP + UDP-N-acetylmuramoyl-L-alanyl-D-glutamate → ADP + H+ + Phosphate + UDP-N-acetylmuramoyl-L-alanyl-D-gamma-glutamyl-meso-2,6-diaminopimelate in the cytosol. UDP-N-acetylmuramoyl-L-alanyl-D-glutamyl-meso-2,6-diaminopimelate synthetase (EC 6.3.2.13), encoded by k141_88_125 or k141_88_127 or k141_88_144.
- D-Glucose 1-phosphate + H+ + UTP → Diphosphate + UDPglucose in the cytosol. UTP-glucose-1-phosphate uridylyltransferase (irreversible) (EC 2.7.7.64, 2.7.7.9), encoded by k141_174_14 or k141_263_197.
- D-Fructose 6-phosphate + L-Glutamine → D-Glucosamine 6-phosphate + L-Glutamate in the cytosol. Glutamine-fructose-6-phosphate transaminase (EC 2.6.1.16), encoded by k141_38_7.
- D-Glucosamine 1-phosphate ⇌ D-Glucosamine 6-phosphate in the cytosol. Phosphoglucosamine mutase (EC 5.4.2.10), encoded by k141_53_3.
- D-Glutamate ⇌ L-Glutamate in the cytosol. Glutamate racemase (EC 5.1.1.3), encoded by k141_88_48.
- GDP + H+ + D-Mannose 1-phosphate → GDP-D-mannose + Phosphate in the cytosol. Mannose-1-phosphate guanylyltransferase (GDP) (EC 2.7.7.22), encoded by k141_174_14 or k141_263_42.
- GDP-D-mannose + H2O → GDP + H+ + D-Mannose in the cytosol. GDP-mannose mannosyl hydrolase, no gene assigned.
- H2O + 1D-myo-Inositol 1-phosphate → Myo-Inositol + Phosphate in the cytosol. Myo-inositol 1-phosphatase (EC 3.1.3.25), encoded by k141_240_92.
- H2O + Undecaprenyl diphosphate → H+ + Phosphate + Undecaprenyl phosphate in the cytosol. Undecaprenyl-diphosphatase, encoded by k141_263_183.
- H2O + Undecaprenyl diphosphate → H+ + Phosphate + Undecaprenyl phosphate in the extracellular space. Undecaprenyl-diphosphatase (periplasm), encoded by k141_263_183.

Genes: k141_174_98, k141_245_246, k141_245_316, k141_285_15, k141_263_236, k141_263_50, k141_263_120, k141_174_14, k141_263_197, k141_38_7, k141_88_48, k141_263_42, k141_240_92, k141_88_126, k141_53_3, k141_88_125, k141_88_127, k141_88_144, k141_245_243, k141_88_129, k141_245_170, k141_88_130, k141_245_354, k141_263_183